A KEGG organism pathway
Organism: Limosilactobacillus portuensis (Prokaryotes > Bacteria > Bacilli > Limosilactobacillus)
Derived from the reference map by orthology, which does not show that the pathway is active here.

## Reaction sequence 1
1) Acetyl-[acyl-carrier protein] + Malonyl-[acyl-carrier protein] => Acetoacetyl-[acp]. Acetyl-[acyl-carrier protein] + Malonyl-[acyl-carrier protein] <=> Acetoacetyl-[acp] + CO2 + Acyl-carrier protein (R04355, EC 2.3.1.179). Catalysed by 3-oxoacyl-[acyl-carrier-protein] synthase II: fabF (PRK60_09990).
2) Acetoacetyl-[acp] => (3R)-3-Hydroxybutanoyl-[acyl-carrier protein]. (3R)-3-Hydroxybutanoyl-[acyl-carrier protein] + NADP+ <=> Acetoacetyl-[acp] + NADPH + H+ (R04533, EC 1.1.1.100). Catalysed by 3-oxoacyl-[acyl-carrier protein] reductase: PRK60_09985.
3) (3R)-3-Hydroxybutanoyl-[acyl-carrier protein] => But-2-enoyl-[acyl-carrier protein]. (3R)-3-Hydroxybutanoyl-[acyl-carrier protein] <=> But-2-enoyl-[acyl-carrier protein] + H2O (R04428, EC 4.2.1.59). Catalysed by 3-hydroxyacyl-[acyl-carrier-protein] dehydratase: fabZ (PRK60_09960), fabZ (PRK60_10000).
4) But-2-enoyl-[acyl-carrier protein] => Butyryl-[acp]. Butyryl-[acp] + NAD+ <=> But-2-enoyl-[acyl-carrier protein] + NADH + H+ (R04429, EC 1.3.1.9). Catalysed by enoyl-[acyl-carrier protein] reductase I: fabI (PRK60_10020). Alternatively: Butyryl-[acp] + NADP+ <=> But-2-enoyl-[acyl-carrier protein] + NADPH + H+ (R04430, EC 1.3.1.10). Catalysed by enoyl-[acyl-carrier protein] reductase I: fabI.
5) Butyryl-[acp] + Malonyl-[acyl-carrier protein] => 3-Oxohexanoyl-[acp]. Butyryl-[acp] + Malonyl-[acyl-carrier protein] <=> 3-Oxohexanoyl-[acp] + CO2 + Acyl-carrier protein (R04952, EC 2.3.1.179). Catalysed by 3-oxoacyl-[acyl-carrier-protein] synthase II: fabF.
6) 3-Oxohexanoyl-[acp] => (3R)-3-Hydroxyhexanoyl-[acyl-carrier protein]. (3R)-3-Hydroxyhexanoyl-[acyl-carrier protein] + NADP+ <=> 3-Oxohexanoyl-[acp] + NADPH + H+ (R04953, EC 1.1.1.100). Catalysed by 3-oxoacyl-[acyl-carrier protein] reductase: PRK60_09985.
7) (3R)-3-Hydroxyhexanoyl-[acyl-carrier protein] => trans-Hex-2-enoyl-[acp]. (3R)-3-Hydroxyhexanoyl-[acyl-carrier protein] <=> trans-Hex-2-enoyl-[acp] + H2O (R04954, EC 4.2.1.59). Catalysed by 3-hydroxyacyl-[acyl-carrier-protein] dehydratase: fabZ.
8) trans-Hex-2-enoyl-[acp] => Hexanoyl-[acp]. Hexanoyl-[acp] + NAD+ <=> trans-Hex-2-enoyl-[acp] + NADH + H+ (R04955, EC 1.3.1.9). Catalysed by enoyl-[acyl-carrier protein] reductase I: fabI. Alternatively: Hexanoyl-[acp] + NADP+ <=> trans-Hex-2-enoyl-[acp] + NADPH + H+ (R04956, EC 1.3.1.10). Catalysed by enoyl-[acyl-carrier protein] reductase I: fabI.
9) Hexanoyl-[acp] + Malonyl-[acyl-carrier protein] => 3-Oxooctanoyl-[acp]. Hexanoyl-[acp] + Malonyl-[acyl-carrier protein] <=> 3-Oxooctanoyl-[acp] + CO2 + Acyl-carrier protein (R04957, EC 2.3.1.179). Catalysed by 3-oxoacyl-[acyl-carrier-protein] synthase II: fabF.
10) 3-Oxooctanoyl-[acp] => (3R)-3-Hydroxyoctanoyl-[acyl-carrier protein]. (3R)-3-Hydroxyoctanoyl-[acyl-carrier protein] + NADP+ <=> 3-Oxooctanoyl-[acp] + NADPH + H+ (R04536, EC 1.1.1.100). Catalysed by 3-oxoacyl-[acyl-carrier protein] reductase: PRK60_09985.
11) (3R)-3-Hydroxyoctanoyl-[acyl-carrier protein] => trans-Oct-2-enoyl-[acp]. (3R)-3-Hydroxyoctanoyl-[acyl-carrier protein] <=> trans-Oct-2-enoyl-[acp] + H2O (R04537, EC 4.2.1.59). Catalysed by 3-hydroxyacyl-[acyl-carrier-protein] dehydratase: fabZ.
12) trans-Oct-2-enoyl-[acp] => Octanoyl-[acp]. Octanoyl-[acp] + NAD+ <=> trans-Oct-2-enoyl-[acp] + NADH + H+ (R04958, EC 1.3.1.9). Catalysed by enoyl-[acyl-carrier protein] reductase I: fabI. Alternatively: Octanoyl-[acp] + NADP+ <=> trans-Oct-2-enoyl-[acp] + NADPH + H+ (R04959, EC 1.3.1.10). Catalysed by enoyl-[acyl-carrier protein] reductase I: fabI.
13) Octanoyl-[acp] + Malonyl-[acyl-carrier protein] => 3-Oxodecanoyl-[acp]. Octanoyl-[acp] + Malonyl-[acyl-carrier protein] <=> 3-Oxodecanoyl-[acp] + CO2 + Acyl-carrier protein (R04960, EC 2.3.1.179). Catalysed by 3-oxoacyl-[acyl-carrier-protein] synthase II: fabF.
14) 3-Oxodecanoyl-[acp] => (3R)-3-Hydroxydecanoyl-[acyl-carrier protein]. (3R)-3-Hydroxydecanoyl-[acyl-carrier protein] + NADP+ <=> 3-Oxodecanoyl-[acp] + NADPH (R04534, EC 1.1.1.100). Catalysed by 3-oxoacyl-[acyl-carrier protein] reductase: PRK60_09985.
15) (3R)-3-Hydroxydecanoyl-[acyl-carrier protein] => trans-Dec-2-enoyl-[acp]. (3R)-3-Hydroxydecanoyl-[acyl-carrier protein] <=> trans-Dec-2-enoyl-[acp] + H2O (R04535, EC 4.2.1.59). Catalysed by 3-hydroxyacyl-[acyl-carrier-protein] dehydratase: fabZ.
16) trans-Dec-2-enoyl-[acp] => Decanoyl-[acp]. Decanoyl-[acp] + NAD+ <=> trans-Dec-2-enoyl-[acp] + NADH + H+ (R04961, EC 1.3.1.9). Catalysed by enoyl-[acyl-carrier protein] reductase I: fabI. Alternatively: Decanoyl-[acp] + NADP+ <=> trans-Dec-2-enoyl-[acp] + NADPH + H+ (R04962, EC 1.3.1.10). Catalysed by enoyl-[acyl-carrier protein] reductase I: fabI.
17) Decanoyl-[acp] + Malonyl-[acyl-carrier protein] => 3-Oxododecanoyl-[acp]. Decanoyl-[acp] + Malonyl-[acyl-carrier protein] <=> 3-Oxododecanoyl-[acp] + CO2 + Acyl-carrier protein (R04963, EC 2.3.1.179). Catalysed by 3-oxoacyl-[acyl-carrier-protein] synthase II: fabF.
18) 3-Oxododecanoyl-[acp] => (3R)-3-Hydroxydodecanoyl-[acyl-carrier protein]. (3R)-3-Hydroxydodecanoyl-[acyl-carrier protein] + NADP+ <=> 3-Oxododecanoyl-[acp] + NADPH + H+ (R04964, EC 1.1.1.100). Catalysed by 3-oxoacyl-[acyl-carrier protein] reductase: PRK60_09985.
19) (3R)-3-Hydroxydodecanoyl-[acyl-carrier protein] => trans-Dodec-2-enoyl-[acp]. (3R)-3-Hydroxydodecanoyl-[acyl-carrier protein] <=> trans-Dodec-2-enoyl-[acp] + H2O (R04965, EC 4.2.1.59). Catalysed by 3-hydroxyacyl-[acyl-carrier-protein] dehydratase: fabZ.
20) trans-Dodec-2-enoyl-[acp] => Dodecanoyl-[acyl-carrier protein]. Dodecanoyl-[acyl-carrier protein] + NAD+ <=> trans-Dodec-2-enoyl-[acp] + NADH + H+ (R04724, EC 1.3.1.9). Catalysed by enoyl-[acyl-carrier protein] reductase I: fabI. Alternatively: Dodecanoyl-[acyl-carrier protein] + NADP+ <=> trans-Dodec-2-enoyl-[acp] + NADPH + H+ (R04725, EC 1.3.1.10). Catalysed by enoyl-[acyl-carrier protein] reductase I: fabI.
21) Dodecanoyl-[acyl-carrier protein] + Malonyl-[acyl-carrier protein] => 3-Oxotetradecanoyl-[acp]. Dodecanoyl-[acyl-carrier protein] + Malonyl-[acyl-carrier protein] <=> 3-Oxotetradecanoyl-[acp] + CO2 + Acyl-carrier protein (R04726, EC 2.3.1.179). Catalysed by 3-oxoacyl-[acyl-carrier-protein] synthase II: fabF.
22) 3-Oxotetradecanoyl-[acp] => (3R)-3-Hydroxytetradecanoyl-[acyl-carrier protein]. (3R)-3-Hydroxytetradecanoyl-[acyl-carrier protein] + NADP+ <=> 3-Oxotetradecanoyl-[acp] + NADPH + H+ (R04566, EC 1.1.1.100). Catalysed by 3-oxoacyl-[acyl-carrier protein] reductase: PRK60_09985.
23) (3R)-3-Hydroxytetradecanoyl-[acyl-carrier protein] => trans-Tetradec-2-enoyl-[acp]. (3R)-3-Hydroxytetradecanoyl-[acyl-carrier protein] <=> trans-Tetradec-2-enoyl-[acp] + H2O (R04568, EC 4.2.1.59). Catalysed by 3-hydroxyacyl-[acyl-carrier-protein] dehydratase: fabZ.
24) trans-Tetradec-2-enoyl-[acp] => Tetradecanoyl-[acp]. Tetradecanoyl-[acp] + NAD+ <=> trans-Tetradec-2-enoyl-[acp] + NADH + H+ (R04966, EC 1.3.1.9). Catalysed by enoyl-[acyl-carrier protein] reductase I: fabI. Alternatively: Tetradecanoyl-[acp] + NADP+ <=> trans-Tetradec-2-enoyl-[acp] + NADPH + H+ (R04967, EC 1.3.1.10). Catalysed by enoyl-[acyl-carrier protein] reductase I: fabI.
25) Tetradecanoyl-[acp] + Malonyl-[acyl-carrier protein] => 3-Oxohexadecanoyl-[acp]. Tetradecanoyl-[acp] + Malonyl-[acyl-carrier protein] <=> 3-Oxohexadecanoyl-[acp] + CO2 + Acyl-carrier protein (R04968, EC 2.3.1.179). Catalysed by 3-oxoacyl-[acyl-carrier-protein] synthase II: fabF.
26) 3-Oxohexadecanoyl-[acp] => (3R)-3-Hydroxypalmitoyl-[acyl-carrier protein]. (3R)-3-Hydroxypalmitoyl-[acyl-carrier protein] + NADP+ <=> 3-Oxohexadecanoyl-[acp] + NADPH + H+ (R04543, EC 1.1.1.100). Catalysed by 3-oxoacyl-[acyl-carrier protein] reductase: PRK60_09985.
27) (3R)-3-Hydroxypalmitoyl-[acyl-carrier protein] => trans-Hexadec-2-enoyl-[acp]. (3R)-3-Hydroxypalmitoyl-[acyl-carrier protein] <=> trans-Hexadec-2-enoyl-[acp] + H2O (R04544, EC 4.2.1.59). Catalysed by 3-hydroxyacyl-[acyl-carrier-protein] dehydratase: fabZ.
28) trans-Hexadec-2-enoyl-[acp] => Hexadecanoyl-[acp]. Hexadecanoyl-[acp] + NAD+ <=> trans-Hexadec-2-enoyl-[acp] + NADH + H+ (R04969, EC 1.3.1.9). Catalysed by enoyl-[acyl-carrier protein] reductase I: fabI. Alternatively: Hexadecanoyl-[acp] + NADP+ <=> trans-Hexadec-2-enoyl-[acp] + NADPH + H+ (R04970, EC 1.3.1.10). Catalysed by enoyl-[acyl-carrier protein] reductase I: fabI.

## Reaction sequence 2 (genes listed for only part of it)
1) Acetyl-CoA => Malonyl-CoA. ATP + Acetyl-CoA + HCO3- <=> ADP + Orthophosphate + Malonyl-CoA (R00742, EC 6.4.1.2). Catalysed by acetyl-CoA carboxylase, biotin carboxylase subunit: accC (PRK60_10005); acetyl-CoA carboxylase carboxyl transferase subunit alpha: accA (PRK60_10015); acetyl-CoA carboxylase carboxyl transferase subunit beta: accD (PRK60_10010); acetyl-CoA carboxylase biotin carboxyl carrier protein: accB (PRK60_09995).
2) Malonyl-CoA => Malonyl-[acyl-carrier protein]. Malonyl-CoA + Acyl-carrier protein <=> CoA + Malonyl-[acyl-carrier protein] (R01626, EC 2.3.1.39). Catalysed by [acyl-carrier-protein] S-malonyltransferase: PRK60_09980.
3) From the substrate of step 1: Acetyl-CoA => Acetyl-[acyl-carrier protein]. Reaction R01624. No gene is listed for this step.
4) Acetyl-[acyl-carrier protein] + Malonyl-[acyl-carrier protein] => Acetoacetyl-[acp]. Reaction R04355 (fabF), as in step 1 of reaction sequence 1.
Alternative to steps 3-4: Acetyl-CoA + Malonyl-[acyl-carrier protein] => Acetoacetyl-[acp]. Acetyl-CoA + Malonyl-[acyl-carrier protein] <=> Acetoacetyl-[acp] + CoA + CO2 (R10707, EC 2.3.1.180). Catalysed by 3-oxoacyl-[acyl-carrier-protein] synthase III: PRK60_09970.

## Further reactions
3-Oxohexanoyl-CoA <=> Butanoyl-CoA + Acetyl-CoA. Acetyl-CoA + Butanoyl-CoA <=> CoA + 3-Oxohexanoyl-CoA (R01177, EC 2.3.1.9). Catalysed by acetyl-CoA C-acetyltransferase: PRK60_09060.
Acetoacetyl-CoA <=> Acetyl-CoA. 2 Acetyl-CoA <=> CoA + Acetoacetyl-CoA (R00238, EC 2.3.1.9). Catalysed by acetyl-CoA C-acetyltransferase: PRK60_09060.
Hexadecanoyl-[acp] => 3-Oxostearoyl-[acp]. Hexadecanoyl-[acp] + Malonyl-[acyl-carrier protein] <=> 3-Oxostearoyl-[acp] + Acyl-carrier protein + CO2 (R07762, EC 2.3.1.179). Catalysed by 3-oxoacyl-[acyl-carrier-protein] synthase II: fabF.
3-Oxostearoyl-[acp] => (3R)-3-Hydroxyoctadecanoyl-[acyl-carrier protein]. 3-Oxostearoyl-[acp] + NADPH + H+ <=> (3R)-3-Hydroxyoctadecanoyl-[acyl-carrier protein] + NADP+ (R07763, EC 1.1.1.100). Catalysed by 3-oxoacyl-[acyl-carrier protein] reductase: PRK60_09985.
(3R)-3-Hydroxyoctadecanoyl-[acyl-carrier protein] => (2E)-Octadecenoyl-[acp]. (3R)-3-Hydroxyoctadecanoyl-[acyl-carrier protein] <=> (2E)-Octadecenoyl-[acp] + H2O (R07764, EC 2.3.1.-, 4.2.1.-). Catalysed by 3-hydroxyacyl-[acyl-carrier-protein] dehydratase: fabZ.
(2E)-Octadecenoyl-[acp] => Octadecanoyl-[acyl-carrier protein]. (2E)-Octadecenoyl-[acp] + NADH + H+ <=> Octadecanoyl-[acyl-carrier protein] + NAD+ (R07765, EC 1.3.1.9). Catalysed by enoyl-[acyl-carrier protein] reductase I: fabI.

Name of this pathway: Fatty acid metabolism - Limosilactobacillus portuensis
KEGG pathway lpor01212
Class: Pathway map

## Modules complete in this genome
Fatty acid biosynthesis, initiation (M00082)
Fatty acid biosynthesis, elongation (M00083)
